One subsystem of 24_shewanella_putrefaciens_gca_900636665 (hariszaf/metabolic_toy_model), a genome-scale metabolic model of an organism or community that the file does not name: 7 reactions and 5 genes.
The model file names no subsystems; reactions are grouped by the subsystem or pathway that their identifiers have in BiGG, VMH, KEGG or MetaCyc, so a group may be only a fragment of its pathway.

- ATP + Ala-Ala + UDP-N-acetylmuramoyl-L-alanyl-gamma-D-glutamyl-L-lysine => ADP + Phosphate + H+ + UDPMurAc(oyl-L-Ala-D-gamma-Glu-L-Lys-D-Ala-D-Ala) in the cytosol. UDP-N-acetylmuramoyl-L-alanyl-D-glutamyl-L-lysine:alanyl-D-alanine (EC 6.3.2.10), encoded by ENSB:fWAAdVknk6_gNyh.
- Undecaprenylphosphate + UDPMurAc(oyl-L-Ala-D-gamma-Glu-L-Lys-D-Ala-D-Ala) <=> UMP + MurAc(oyl-L-Ala-D-gamma-Glu-L-Lys-D-Ala-D-Ala)-diphospho- undecaprenol in the cytosol. UDPMurAc(oyl-L-Ala-D-gamma-Glu-L-Lys-D-Ala-D-Ala):undecaprenyl-phosphate phospho-N-acetylmuramoyl-pentapeptide-transferase (EC 2.7.8.13), encoded by ENSB:d8EBxW4XtHCIWKi.
- Undecaprenylphosphate + UDP-N-acetylmuramoyl-L-alanyl-D-glutamyl-6-carboxy-L-lysyl-D-alanyl- D-alanine <=> UMP + Undecaprenyl-diphospho-N-acetylmuramoyl-L-alanyl-D-glutamyl-meso-2-6-diaminopimeloyl-D-alanyl-D-alanine in the cytosol. UDP-N-acetylmuramoyl-L-alanyl-gamma-D-glutamyl-meso-2,6-diaminopimeloyl-D-alanyl-D-alanine:undecaprenyl-phosphate phospho-N-acetylmuramoyl-pentapeptide-transferase (EC 2.7.8.13), encoded by ENSB:d8EBxW4XtHCIWKi.
- UDP-N-acetylglucosamine + Undecaprenyl-diphospho-N-acetylmuramoyl-L-alanyl-D-glutamyl-meso-2-6-diaminopimeloyl-D-alanyl-D-alanine <=> UDP + Undecaprenyl-diphospho-N-acetylmuramoyl--N-acetylglucosamine-L-ala-D-glu-meso-2-6-diaminopimeloyl-D-ala-D-ala in the cytosol. UDP-N-acetyl-D-glucosamine:undecaprenyl-diphospho-N-acetylmuramoyl-L-alanyl-gamma-D-glutamyl-meso-2,6-diaminopimeloyl-D-alanyl-D-alanine 4-beta-N-acetylglucosaminlytransferase (EC 2.4.1.227), encoded by ENSB:WqRcqXHkZscjUVp.
- UDP-N-acetylglucosamine + MurAc(oyl-L-Ala-D-gamma-Glu-L-Lys-D-Ala-D-Ala)-diphospho- undecaprenol <=> UDP + Undecaprenyl-diphospho-N-acetylmuramoyl-(N-acetylglucosamine)-L-alanyl-gamma-D-glutamyl-L-lysyl-D-alanyl-D-alanine in the cytosol. UDP-N-acetyl-D-glucosamine:N-acetyl-alpha-D-muramyl(oyl-L-Ala-gamma-D-Glu-L-Lys-D-Ala-D-Ala)-diphosphoundecaprenol 4-beta-N-acetylglucosaminlytransferase (EC 2.4.1.227), encoded by ENSB:WqRcqXHkZscjUVp.
- ATP + NH3 + Undecaprenyl-diphospho-N-acetylmuramoyl-(N-acetylglucosamine)-L-alanyl-gamma-D-glutamyl-L-lysyl-D-alanyl-D-alanine => ADP + Phosphate + H+ + Undecaprenyl-diphospho-N-acetylmuramoyl-(N-acetylglucosamine)-L-alanyl-D-isoglutaminyl-L-lysyl-D-alanyl-D-alanine in the cytosol. Undecaprenyl-diphospho-N-acetylmuramoyl-(N-acetylglucosamine)-L-alanyl-gamma-D-glutamyl-L-lysyl-D-alanyl-D-alanine:ammonia ligase (ADP-forming) (EC 6.3.5.-), encoded by ENSB:xdl4aFbZ_s3ox8A.
- H2O + Bactoprenyl diphosphate => Phosphate + 2 H+ + Undecaprenylphosphate in the cytosol. Undecaprenyl-diphosphate phosphohydrolase (EC 3.6.1.27), encoded by ENSB:AlzN9LOnxkjuIp2.

Subsystem: Peptidoglycan biosynthesis